Fatty acid biosynthesis in Clostridioides difficile 630
Subsystem of Clostridioides difficile 630_GCF_000009205.2.seed (wupeng1998/PEAR), a genome-scale metabolic model of Clostridioides difficile 630. It holds 31 reactions and 10 genes.
The model file names no subsystems; reactions are grouped by the subsystem or pathway that their identifiers have in BiGG, VMH, KEGG or MetaCyc, so a group may be only a fragment of its pathway.

- (R)-3-Hydroxyoctanoyl-[acyl-carrier protein] <=> H2O + (2E)-Octenoyl-[acp] in the cytosol. (3R)-3-Hydroxybutanoyl-[acyl-carrier-protein] hydro-lyase (EC 2.3.1.85, 2.3.1.86, 4.2.1.58), encoded by WP_003420731.1.
- NADH + H+ + (2E)-Octenoyl-[acp] => NAD + Octanoyl-ACP in the cytosol. Octanoyl-[acyl-carrier protein]:malonyl-CoA C-acyltransferase(decarboxylating, oxoacyl- and enoyl-reducing) (EC 1.3.1.9, 2.3.1.86), encoded by fabK [WP_003419125.1].
- Octanoyl-ACP + Malonyl-acyl-carrierprotein- => CO2 + 3-oxodecanoyl-acp + ACP in the cytosol. Octanoyl-[acyl-carrier protein]:malonyl-[acyl-carrier-protein] C-acyltransferase (decarboxylating) (EC 2.3.1.179, 2.3.1.180, 2.3.1.41), encoded by WP_003438103.1.
- NADP + (R)-3-Hydroxydecanoyl-[acyl-carrier protein] <=> NADPH + H+ + 3-oxodecanoyl-acp in the cytosol. (3R)-3-Hydroxydecanoyl-[acyl-carrier-protein]:NADP+ oxidoreductase (EC 1.1.1.100, 2.3.1.85, 2.3.1.86), encoded by fabG [WP_003428442.1].
- H+ + Malonyl-CoA + ACP <=> CoA + Malonyl-acyl-carrierprotein- in the cytosol. Malonyl-CoA:[acyl-carrier-protein] S-malonyltransferase (EC 2.3.1.39, 2.3.1.85, 2.3.1.86), encoded by WP_011861134.1 or acpP [WP_003418905.1] or acpP [WP_003419132.1].
- Butyryl-ACP + Malonyl-acyl-carrierprotein- => CO2 + 3-Oxohexanoyl-[acp] + ACP in the cytosol. butyryl-[acyl-carrier protein]:malonyl-[acyl-carrier-protein] C-acyltransferase (decarboxylating) (EC 2.3.1.179, 2.3.1.180, 2.3.1.41), encoded by WP_003438103.1.
- NADP + D-3-Hydroxyhexanoyl-[acp] <=> NADPH + 3-Oxohexanoyl-[acp] in the cytosol. (3R)-3-Hydroxyhexanoyl-[acyl-carrier-protein]:NADP+ oxidoreductase (EC 1.1.1.100, 2.3.1.85, 2.3.1.86), encoded by fabG [WP_003428442.1].
- Acetyl-CoA + ACP <=> CoA + Acetyl-ACP in the cytosol. acetyl-CoA:[acyl-carrier-protein] S-acetyltransferase (EC 2.3.1.179, 2.3.1.180, 2.3.1.38), encoded by acpP [WP_003418905.1] or acpP [WP_003419132.1].
- Malonyl-acyl-carrierprotein- + Acetyl-ACP => CO2 + Acetoacetyl-ACP + ACP in the cytosol. Acyl-[acyl-carrier-protein]:malonyl-[acyl-carrier-protein] C-acyltransferase (decarboxylating) (EC 2.3.1.179, 2.3.1.180, 2.3.1.41), encoded by WP_003438103.1.
- NADP + (R)-3-Hydroxybutanoyl-[acyl-carrier protein] <=> NADPH + Acetoacetyl-ACP in the cytosol. (3R)-3-Hydroxybutanoyl-[acyl-carrier protein]:NADP+ oxidoreductase (EC 1.1.1.100, 2.3.1.85, 2.3.1.86), encoded by fabG [WP_003428442.1].
- H+ + Hexanoyl-ACP + Malonyl-acyl-carrierprotein- => CO2 + 3-oxooctanoyl-acp + ACP in the cytosol. hexanoyl-[acyl-carrier protein]:malonyl-[acyl-carrier-protein] C-acyltransferase (decarboxylating) (EC 2.3.1.179, 2.3.1.180, 2.3.1.41), encoded by WP_003438103.1.
- NADP + (R)-3-Hydroxyoctanoyl-[acyl-carrier protein] <=> NADPH + H+ + 3-oxooctanoyl-acp in the cytosol. (3R)-3-Hydroxyoctanoyl-[acyl-carrier-protein]:NADP+ oxidoreductase (EC 1.1.1.100, 2.3.1.85, 2.3.1.86), encoded by fabG [WP_003428442.1].
- Acetyl-CoA + Malonyl-acyl-carrierprotein- => CoA + CO2 + Acetoacetyl-ACP in the cytosol. FabH (EC 2.3.1.180), encoded by KNZ77_RS05760 [WP_003438099.1].
- Decanoyl-ACP + Malonyl-acyl-carrierprotein- => CO2 + 3-oxododecanoyl-acp + ACP in the cytosol. Decanoyl-[acyl-carrier protein]:malonyl-[acyl-carrier-protein] C-acyltransferase (decarboxylating) (EC 2.3.1.179, 2.3.1.180, 2.3.1.41), encoded by WP_003438103.1.
- NADP + D-3-Hydroxydodecanoyl-[acp] <=> NADPH + 3-oxododecanoyl-acp in the cytosol. (3R)-3-Hydroxydodecanoyl-[acyl-carrier-protein]:NADP+ oxidoreductase (EC 1.1.1.100, 2.3.1.85, 2.3.1.86), encoded by fabG [WP_003428442.1].
- Dodecanoyl-ACP + Malonyl-acyl-carrierprotein- => CO2 + 3-oxotetradecanoyl-acp + ACP in the cytosol. dodecanoyl-[acyl-carrier-protein]:malonyl-[acyl-carrier-protein] C-acyltransferase (decarboxylating) (EC 2.3.1.179, 2.3.1.180, 2.3.1.41), encoded by WP_003438103.1.
- NADP + HMA <=> NADPH + 3-oxotetradecanoyl-acp in the cytosol. (3R)-3-Hydroxytetradecanoyl-[acyl-carrier-protein]:NADP+ oxidoreductase (EC 1.1.1.100, 2.3.1.85, 2.3.1.86), encoded by fabG [WP_003428442.1].
- Myristoyl-ACP + Malonyl-acyl-carrierprotein- => CO2 + 3-oxohexadecanoyl-acp + ACP in the cytosol. Tetradecanoyl-[acyl-carrier protein]:malonyl-[acyl-carrier-protein] C-acyltransferase (decarboxylating) (EC 2.3.1.179, 2.3.1.180, 2.3.1.41), encoded by WP_003438103.1.
- NADP + R-3-hydroxypalmitoyl-acyl-carrierprotein- <=> NADPH + 3-oxohexadecanoyl-acp in the cytosol. (3R)-3-Hydroxypalmitoyl-[acyl-carrier-protein]:NADP+ oxidoreductase (EC 1.1.1.100, 2.3.1.85, 2.3.1.86), encoded by fabG [WP_003428442.1].
- (R)-3-Hydroxybutanoyl-[acyl-carrier protein] <=> H2O + But-2-enoyl-[acyl-carrier protein] in the cytosol. (3R)-3-Hydroxybutanoyl-[acyl-carrier-protein] hydro-lyase (EC 4.2.1.58), encoded by WP_003420731.1.
- NADH + 2 H+ + But-2-enoyl-[acyl-carrier protein] => NAD + Butyryl-ACP in the cytosol. Butyryl-[acyl-carrier protein]:malonyl-CoA C-acyltransferase(decarboxylating, oxoacyl- and enoyl-reducing) (EC 1.3.1.9, 2.3.1.86), encoded by fabK [WP_003419125.1].
- HMA <=> H2O + (2E)-Tetradecenoyl-[acp] in the cytosol. (3R)-3-Hydroxypalmitoyl-[acyl-carrier-protein] hydro-lyase (EC 2.3.1.85, 2.3.1.86, 4.2.1.59), encoded by WP_003420731.1.
- NADH + 2 H+ + (2E)-Tetradecenoyl-[acp] => NAD + Myristoyl-ACP in the cytosol. Tetradecanoyl-[acyl-carrier protein]:malonyl-CoA C-acyltransferase(decarboxylating, oxoacyl- and enoyl-reducing) (EC 1.3.1.9, 2.3.1.86), encoded by fabK [WP_003419125.1].
- NADH + 2 H+ + (2E)-Decenoyl-[acp] => NAD + Decanoyl-ACP in the cytosol. Decanoyl-[acyl-carrier protein]:malonyl-CoA C-acyltransferase(decarboxylating, oxoacyl- and enoyl-reducing) (EC 1.3.1.9, 2.3.1.86), encoded by fabK [WP_003419125.1].
- D-3-Hydroxyhexanoyl-[acp] <=> H2O + (2E)-Hexenoyl-[acp] in the cytosol. (3R)-3-Hydroxybutanoyl-[acyl-carrier-protein] hydro-lyase (EC 2.3.1.85, 2.3.1.86, 4.2.1.58), encoded by WP_003420731.1.
- NADH + H+ + (2E)-Hexenoyl-[acp] => NAD + Hexanoyl-ACP in the cytosol. Hexanoyl-[acyl-carrier protein]:malonyl-CoA C-acyltransferase(decarboxylating, oxoacyl- and enoyl-reducing) (EC 1.3.1.9, 2.3.1.86), encoded by fabK [WP_003419125.1].
- ATP + CoA + Palmitate => PPi + AMP + H+ + Palmitoyl-CoA in the cytosol. Palmitate:CoA ligase (AMP-forming) (EC 6.2.1.3), encoded by WP_011861764.1.
- D-3-Hydroxydodecanoyl-[acp] <=> H2O + (2E)-Dodecenoyl-[acp] in the cytosol. (3R)-3-Hydroxybutanoyl-[acyl-carrier-protein] hydro-lyase (EC 2.3.1.85, 2.3.1.86, 4.2.1.58), encoded by WP_003420731.1.
- NADH + 2 H+ + (2E)-Dodecenoyl-[acp] => NAD + Dodecanoyl-ACP in the cytosol. Dodecanoyl-[acyl-carrier protein]:malonyl-CoA C-acyltransferase(decarboxylating, oxoacyl- and enoyl-reducing) (EC 1.3.1.9, 2.3.1.86), encoded by fabK [WP_003419125.1].
- ATP + Acetyl-CoA + H2CO3 => ADP + Phosphate + H+ + Malonyl-CoA in the cytosol. Acetyl-CoA:carbon-dioxide ligase (ADP-forming) (EC 6.4.1.2), encoded by KNZ77_RS09415 [WP_009889903.1] or accD [WP_003424064.1].
- NADH + H+ + (2E)-Hexadecenoyl-[acp] => NAD + hexadecanoyl-acp in the cytosol. Hexadecanoyl-[acyl-carrier protein]:malonyl-CoA C-acyltransferase(decarboxylating, oxoacyl- and enoyl-reducing) (EC 1.3.1.9, 2.3.1.86), encoded by fabK [WP_003419125.1].

Genes: WP_003420731.1, WP_003438103.1, fabK, KNZ77_RS05760, fabG, WP_011861134.1, acpP, WP_011861764.1, KNZ77_RS09415, accD